AGORA2 Helicobacter pylori Hp P 4: Lysine metabolism
Organism: Helicobacter pylori Hp P 4
13 reactions and 17 genes.
Reactions are grouped by the subsystem they have in other AGORA2 strains.

1. Lysine biosynthesis AAA pathway 2/AcetylCoA to Lysine
   N2-Acetyl-L-aminoadipyl-delta-phosphate + Nicotinamide adenine dinucleotide phosphate - reduced -> N2-Acetyl-L-aminoadipate semialdehyde + Nicotinamide adenine dinucleotide phosphate + hydrogenphosphate  (cytoplasm)
   Genes: WP_000860975.1 or AYS44_RS06875

2. N2-(D-1-carboxylethyl)-L-lysine:NADP+ oxidoreductase (L-lysine-forming)
   Water + Lysopine + Nicotinamide adenine dinucleotide phosphate <-> proton + L-lysine + Nicotinamide adenine dinucleotide phosphate - reduced + Pyruvate  (cytoplasm)
   Genes: AYS44_RS06720 or WP_000404485.1

3. lysine decarboxylase, EC 4.1.1.18
   proton + L-lysine -> 1,5-Diaminopentane + Carbon dioxide  (cytoplasm)
   Genes: WP_001158543.1 or AYS44_RS05465

4. 4-hydroxy-tetrahydrodipicolinate synthase
   L-Aspartate 4-semialdehyde + Pyruvate <-> 4-hydroxy-tetrahydrodipicolinate + Water + proton  (cytoplasm)
   Genes: 992075.3.636.peg

5. 4-hydroxy-tetrahydrodipicolinate reductase
   4-hydroxy-tetrahydrodipicolinate + proton + Nicotinamide adenine dinucleotide - reduced <-> Water + Nicotinamide adenine dinucleotide + 2,3,4,5-Tetrahydrodipicolinate  (cytoplasm)
   Genes: 992075.3.691.peg

6. tetrahydrodipicolinate succinylase, EC 2.3.1.117
   Water + Succinyl-CoA + 2,3,4,5-Tetrahydrodipicolinate -> Coenzyme A + N-Succinyl-2-L-amino-6-oxoheptanedioate  (cytoplasm)
   Genes: 992075.3.812.peg

7. succinyldiaminopimelate transaminase, EC 2.6.1.17
   2-Oxoglutarate + N-Succinyl-LL-2,6-diaminoheptanedioate <-> L-glutamate + N-Succinyl-2-L-amino-6-oxoheptanedioate  (cytoplasm)
   Genes: 992075.3.810_9.peg

8. N6-(L-1,3-Dicarboxypropyl)-L-lysine:NAD+ oxidoreductase
   Water + Nicotinamide adenine dinucleotide + L-saccharopinate(1-) <-> L-allysine + L-glutamate + proton + Nicotinamide adenine dinucleotide - reduced  (cytoplasm)
   Genes: WP_025446055.1

9. N-acetyl-L,L-diaminopimelate deacetylase, EC 3.5.1.47
   Water + N6-Acetyl-LL-2,6-diaminoheptanedioate <-> LL-2,6-Diaminoheptanedioate + Acetate  (cytoplasm)
   Genes: 992075.3.750_17.peg

10. diaminopimelate epimerase, EC 5.1.1.7
   LL-2,6-Diaminoheptanedioate <-> meso-2,6-Diaminoheptanedioate  (cytoplasm)
   Genes: AYS44_RS03640 or WP_000232363.1

11. diaminopimelate decarboxylase, EC 4.1.1.20
   meso-2,6-Diaminoheptanedioate + proton -> Carbon dioxide + L-lysine  (cytoplasm)
   Genes: 992075.3.632_21.peg

12. succinyl-diaminopimelate desuccinylase, EC 3.5.1.18
   Water + N-Succinyl-LL-2,6-diaminoheptanedioate -> LL-2,6-Diaminoheptanedioate + Succinate  (cytoplasm)
   Genes: 992075.3.410.peg

13. rxn01421
   2-oxoadipate(2-) + Nicotinamide adenine dinucleotide + Ammonium <-> 2-aminomuconate(2-) + Water + proton + Nicotinamide adenine dinucleotide - reduced  (cytoplasm)
   Genes: WP_001169315.1